Pathway: beta-Lactam resistance - Bacillus thuringiensis serovar thuringiensis IS5056
KEGG pathway btht01501
Organism: Bacillus thuringiensis serovar thuringiensis IS5056 (Prokaryotes > Bacteria > Bacilli > Bacillus)
The steps and any description are KEGG's general ones. This genome's genes are matched to them by orthology.
Only part of this genome's gene assignments is listed here.
Class: Human Diseases > Drug resistance: antimicrobial

The beta-lactam antibiotics are the most widely used group of antibiotics, which exert their effect by interfering with the structural crosslinking of peptidoglycans in bacterial cell walls. Over the past decades, a rapid increase in the number of beta-lactam-resistant clinical isolates is observed. Bacterial resistance to beta-lactam antibiotics can be achieved by any of the following strategies: producing inactivating enzymes called beta-lactamases, altering the beta-lactam targets of penicillin-binding proteins (PBPs), reducing transport of beta-lactams into the periplasmic space via changes in porins, and using the mechanisms for exclusion of beta-lactams by way of efflux pumps. Resistance may result from intrinsic properties of organisms, through gene mutations, and through plasmid- and transposon-specified genes.

## Interactions and regulation (reference wiring, genes placed by orthology)
Key: -> activation, -| inhibition, => induced expression, =| repressed expression, --- binding, -+- dissociation, ..> indirect effect, -/- lost interaction, ... state change.
H175_ch1042 [blaI] =| H175_ch2499 [penP]
H175_ch2499 [penP] -| beta-Lactam antibiotics
beta-Lactam antibiotics -| H175_ch2281 [mrcA]; H175_ch1400 [pbp2A]; H175_233p090 [abcA]/H175_ch1936 [abcA]
beta-Lactam antibiotics -> H175_285p052 [oppA] group (H175_285p052 [oppA], H175_ch0177 [oppA], H175_ch0180 [oppA], H175_ch1130 [oppA], H175_ch1756 [oppA], H175_ch2009 [oppA], H175_ch2892 [oppA], H175_ch3588 [oppA], H175_ch3591 [oppA], H175_ch3592 [oppA], H175_ch1131 [oppB], H175_ch1132 [oppC], H175_ch1133 [oppD], H175_ch1134 [oppF]) (indirect effect)

## Genes
H175_ch1042: Transcriptional repressor, BlaI\/MecI family [K02171]
H175_ch2281: Multimodular transpeptidase-transglycosylase [K05366; EC 2.4.99.28, 3.4.16.4]
H175_ch1134: Oligopeptide transport ATP-binding protein OppF [K10823]
H175_ch1400: Multimodular transpeptidase-transglycosylase [K12555; EC 2.4.99.28, 3.4.16.4]
H175_285p052: Oligopeptide ABC transporter, periplasmic oligopeptide-binding protein OppA [K15580]
H175_ch0177: Oligopeptide ABC transporter, periplasmic oligopeptide-binding protein OppA [K15580]
H175_ch0180: Oligopeptide ABC transporter, periplasmic oligopeptide-binding protein OppA [K15580]
H175_ch1130: Oligopeptide ABC transporter, periplasmic oligopeptide-binding protein OppA [K15580]
H175_ch1756: Oligopeptide ABC transporter, periplasmic oligopeptide-binding protein OppA [K15580]
H175_ch2009: Oligopeptide ABC transporter, periplasmic oligopeptide-binding protein OppA [K15580]
H175_ch2892: Oligopeptide ABC transporter, periplasmic oligopeptide-binding protein OppA [K15580]
H175_ch3588: Oligopeptide ABC transporter, periplasmic oligopeptide-binding protein OppA [K15580]
H175_ch3591: Oligopeptide ABC transporter, periplasmic oligopeptide-binding protein OppA [K15580]
H175_ch3592: Oligopeptide ABC transporter, periplasmic oligopeptide-binding protein OppA [K15580]
H175_ch1131: Oligopeptide transport system permease protein OppB [K15581]
H175_ch1132: Oligopeptide transport system permease protein OppC [K15582]
H175_ch1133: Oligopeptide transport ATP-binding protein OppD [K15583]
H175_ch2499: Beta-lactamase class A [K17836; EC 3.5.2.6]
H175_233p090: Multidrug resistance ABC transporter ATP-binding and permease protein [K18104; EC 7.6.2.2]
H175_ch1936: Lipid A export ATP-binding/permease protein MsbA [K18104; EC 7.6.2.2]

## Modules complete in this genome
beta-Lactam resistance, Bla system (M00627)
